Lysine degradation in an organism or community that the file does not name
Subsystem of S67_minglc_871_04-11-2021 (andreas-wagner-uzh/community-assembly-2022), a genome-scale metabolic model of an organism or community that the file does not name. It holds 4 reactions.
The model file names no subsystems; reactions are grouped by the subsystem or pathway that their identifiers have in BiGG, VMH, KEGG or MetaCyc, so a group may be only a fragment of its pathway.

1. L-Pipecolate:oxygen 1,6-oxidoreductase
   O2 + L-Pipecolate => H2O2 + delta1-Piperideine-6-L-carboxylate  (cytosol)

2. 2,5-Diaminohexanoate:NAD+ oxidoreductase (deaminating)
   H2O + NAD + 2,5-Diaminohexanoate <=> NADH + NH3 + H+ + 2-Amino-5-oxohexanoate  (cytosol)

3. 6-Amino-2-oxohexanoate cyclation
   2-Oxo-6-aminocaproate <=> H2O + delta1-Piperideine-2-carboxylate  (cytosol)

4. N6-Acyl-L-lysine amidohydrolase
   H2O + N6-Acetyl-L-lysine => Acetate + L-Lysine  (cytosol)